Model Exported from COBRA Toolbox (hongzhonglu/yeast_GEM_multi_omics_analysis): Transport [erm, gm]
Organism: Saccharomyces cerevisiae S288C
32 reactions and 1 gene.

1. diglyceride (1-16:0, 2-16:1) transport, ER membrane-Golgi membrane (r_3789)
   diglyceride (1-16:0, 2-16:1) (s_2967) <=> diglyceride (1-16:0, 2-16:1) (s_2996)  (cytoplasm)

2. diglyceride (1-16:1, 2-16:1) transport, ER membrane-Golgi membrane (r_3790)
   diglyceride (1-16:1, 2-16:1) (s_2969) <=> diglyceride (1-16:1, 2-16:1) (s_3000)  (cytoplasm)

3. diglyceride (1-18:0, 2-16:1) transport, ER membrane-Golgi membrane (r_3791)
   diglyceride (1-18:0, 2-16:1) (s_2971) <=> diglyceride (1-18:0, 2-16:1) (s_3004)  (cytoplasm)

4. diglyceride (1-18:1, 2-16:1) transport, ER membrane-Golgi membrane (r_3792)
   diglyceride (1-18:1, 2-16:1) (s_2973) <=> diglyceride (1-18:1, 2-16:1) (s_3008)  (cytoplasm)

5. diglyceride (1-16:0, 2-18:1) transport, ER membrane-Golgi membrane (r_3793)
   diglyceride (1-16:0, 2-18:1) (s_2968) <=> diglyceride (1-16:0, 2-18:1) (s_2998)  (cytoplasm)

6. diglyceride (1-16:1, 2-18:1) transport, ER membrane-Golgi membrane (r_3794)
   diglyceride (1-16:1, 2-18:1) (s_2970) <=> diglyceride (1-16:1, 2-18:1) (s_3002)  (cytoplasm)

7. diglyceride (1-18:0, 2-18:1) transport, ER membrane-Golgi membrane (r_3795)
   diglyceride (1-18:0, 2-18:1) (s_2972) <=> diglyceride (1-18:0, 2-18:1) (s_3006)  (cytoplasm)

8. diglyceride (1-18:1, 2-18:1) transport, ER membrane-Golgi membrane (r_3796)
   diglyceride (1-18:1, 2-18:1) (s_2974) <=> diglyceride (1-18:1, 2-18:1) (s_3010)  (cytoplasm)

9. phosphatidate (1-16:0, 2-16:1) transport, ER membrane-Golgi membrane (r_3797)
   phosphatidate (1-16:0, 2-16:1) (s_2954) <=> phosphatidate (1-16:0, 2-16:1) (s_2993)  (cytoplasm)

10. phosphatidate (1-16:1, 2-16:1) transport, ER membrane-Golgi membrane (r_3798)
   phosphatidate (1-16:1, 2-16:1) (s_2956) <=> phosphatidate (1-16:1, 2-16:1) (s_2999)  (cytoplasm)

11. phosphatidate (1-18:0, 2-16:1) transport, ER membrane-Golgi membrane (r_3799)
   phosphatidate (1-18:0, 2-16:1) (s_2958) <=> phosphatidate (1-18:0, 2-16:1) (s_3003)  (cytoplasm)

12. phosphatidate (1-18:1, 2-16:1) transport, ER membrane-Golgi membrane (r_3800)
   phosphatidate (1-18:1, 2-16:1) (s_2960) <=> phosphatidate (1-18:1, 2-16:1) (s_3007)  (cytoplasm)

13. phosphatidate (1-16:0, 2-18:1) transport, ER membrane-Golgi membrane (r_3801)
   phosphatidate (1-16:0, 2-18:1) (s_2955) <=> phosphatidate (1-16:0, 2-18:1) (s_2997)  (cytoplasm)

14. phosphatidate (1-16:1, 2-18:1) transport, ER membrane-Golgi membrane (r_3802)
   phosphatidate (1-16:1, 2-18:1) (s_2957) <=> phosphatidate (1-16:1, 2-18:1) (s_3001)  (cytoplasm)

15. phosphatidate (1-18:0, 2-18:1) transport, ER membrane-Golgi membrane (r_3803)
   phosphatidate (1-18:0, 2-18:1) (s_2959) <=> phosphatidate (1-18:0, 2-18:1) (s_3005)  (cytoplasm)

16. phosphatidate (1-18:1, 2-18:1) transport, ER membrane-Golgi membrane (r_3804)
   phosphatidate (1-18:1, 2-18:1) (s_2961) <=> phosphatidate (1-18:1, 2-18:1) (s_3009)  (cytoplasm)

17. 1-phosphatidyl-1D-myo-inositol (1-16:0, 2-16:1) transport, ER membrane-Golgi membrane (r_3805)
   1-phosphatidyl-1D-myo-inositol (1-16:0, 2-16:1) (s_3118) <=> 1-phosphatidyl-1D-myo-inositol (1-16:0, 2-16:1) (s_3358)  (cytoplasm)

18. 1-phosphatidyl-1D-myo-inositol (1-16:1, 2-16:1) transport, ER membrane-Golgi membrane (r_3806)
   1-phosphatidyl-1D-myo-inositol (1-16:1, 2-16:1) (s_3119) <=> 1-phosphatidyl-1D-myo-inositol (1-16:1, 2-16:1) (s_3362)  (cytoplasm)

19. 1-phosphatidyl-1D-myo-inositol (1-18:0, 2-16:1) transport, ER membrane-Golgi membrane (r_3807)
   1-phosphatidyl-1D-myo-inositol (1-18:0, 2-16:1) (s_3120) <=> 1-phosphatidyl-1D-myo-inositol (1-18:0, 2-16:1) (s_3364)  (cytoplasm)

20. 1-phosphatidyl-1D-myo-inositol (1-18:1, 2-16:1) transport, ER membrane-Golgi membrane (r_3808)
   1-phosphatidyl-1D-myo-inositol (1-18:1, 2-16:1) (s_3121) <=> 1-phosphatidyl-1D-myo-inositol (1-18:1, 2-16:1) (s_3366)  (cytoplasm)

21. 1-phosphatidyl-1D-myo-inositol (1-16:0, 2-18:1) transport, ER membrane-Golgi membrane (r_3809)
   1-phosphatidyl-1D-myo-inositol (1-16:0, 2-18:1) (s_3122) <=> 1-phosphatidyl-1D-myo-inositol (1-16:0, 2-18:1) (s_3368)  (cytoplasm)

22. 1-phosphatidyl-1D-myo-inositol (1-16:1, 2-18:1) transport, ER membrane-Golgi membrane (r_3810)
   1-phosphatidyl-1D-myo-inositol (1-16:1, 2-18:1) (s_3123) <=> 1-phosphatidyl-1D-myo-inositol (1-16:1, 2-18:1) (s_3370)  (cytoplasm)

23. 1-phosphatidyl-1D-myo-inositol (1-18:0, 2-18:1) transport, ER membrane-Golgi membrane (r_3811)
   1-phosphatidyl-1D-myo-inositol (1-18:0, 2-18:1) (s_3124) <=> 1-phosphatidyl-1D-myo-inositol (1-18:0, 2-18:1) (s_3372)  (cytoplasm)

24. 1-phosphatidyl-1D-myo-inositol (1-18:1, 2-18:1) transport, ER membrane-Golgi membrane (r_3812)
   1-phosphatidyl-1D-myo-inositol (1-18:1, 2-18:1) (s_3125) <=> 1-phosphatidyl-1D-myo-inositol (1-18:1, 2-18:1) (s_3374)  (cytoplasm)

25. phosphatidylethanolamine (1-16:0, 2-16:1) transport, Golgi membrane-ER membrane (r_3821)
   phosphatidylethanolamine (1-16:0, 2-16:1) (s_3148) <=> phosphatidylethanolamine (1-16:0, 2-16:1) (s_3181)  (cytoplasm)
   Genes: DRS2

26. phosphatidylethanolamine (1-16:1, 2-16:1) transport, Golgi membrane-ER membrane (r_3822)
   phosphatidylethanolamine (1-16:1, 2-16:1) (s_3150) <=> phosphatidylethanolamine (1-16:1, 2-16:1) (s_3185)  (cytoplasm)
   Genes: DRS2

27. phosphatidylethanolamine (1-18:0, 2-16:1) transport, Golgi membrane-ER membrane (r_3823)
   phosphatidylethanolamine (1-18:0, 2-16:1) (s_3152) <=> phosphatidylethanolamine (1-18:0, 2-16:1) (s_3187)  (cytoplasm)
   Genes: DRS2

28. phosphatidylethanolamine (1-18:1, 2-16:1) transport, Golgi membrane-ER membrane (r_3824)
   phosphatidylethanolamine (1-18:1, 2-16:1) (s_3154) <=> phosphatidylethanolamine (1-18:1, 2-16:1) (s_3189)  (cytoplasm)
   Genes: DRS2

29. phosphatidylethanolamine (1-16:0, 2-18:1) transport, Golgi membrane-ER membrane (r_3825)
   phosphatidylethanolamine (1-16:0, 2-18:1) (s_3156) <=> phosphatidylethanolamine (1-16:0, 2-18:1) (s_3191)  (cytoplasm)
   Genes: DRS2

30. phosphatidylethanolamine (1-16:1, 2-18:1) transport, Golgi membrane-ER membrane (r_3826)
   phosphatidylethanolamine (1-16:1, 2-18:1) (s_3158) <=> phosphatidylethanolamine (1-16:1, 2-18:1) (s_3193)  (cytoplasm)
   Genes: DRS2

31. phosphatidylethanolamine (1-18:0, 2-18:1) transport, Golgi membrane-ER membrane (r_3827)
   phosphatidylethanolamine (1-18:0, 2-18:1) (s_3160) <=> phosphatidylethanolamine (1-18:0, 2-18:1) (s_3195)  (cytoplasm)
   Genes: DRS2

32. phosphatidylethanolamine (1-18:1, 2-18:1) transport, Golgi membrane-ER membrane (r_3828)
   phosphatidylethanolamine (1-18:1, 2-18:1) (s_3162) <=> phosphatidylethanolamine (1-18:1, 2-18:1) (s_3197)  (cytoplasm)
   Genes: DRS2